One subsystem of 1196160.3 (emmamglass/PATHGENN), a genome-scale metabolic model of Listeria monocytogenes serotype 4b str. 81-0592: 5 reactions and 10 genes.
The model file names no subsystems; reactions are grouped by the subsystem or pathway that their identifiers have in BiGG, VMH, KEGG or MetaCyc, so a group may be only a fragment of its pathway.
Gene identifiers with a prefix, such as kcr:Kcr_1078, appear to be sequence matches in KEGG and can belong to other species.

reaction | equation | compartment | EC | gene rule | PMID
6-thioinosine 5'-monophosphate:NAD+ oxidoreductase | 6-Thioinosine 5'-monophosphate + H2O + NAD <=> 6-Thioxanthine 5'-monophosphate + NADH + H+ | cytosol | 1.1.1.205 | kcr:Kcr_1078 or lmf:LMOf2365_0150 or halp:DOS48_04445 or lmo:lmo2758 | -
6-Thioxanthine 5'-Monophosphate:L-Glutamine Amido-Ligase (Amp-Forming) | 6-Thioxanthine 5'-monophosphate + H2O + ATP + L-Glutamine <=> 6-Thioguanosine monophosphate + PPi + AMP + L-Glutamate + 3 H+ | cytosol | 6.3.5.2 | lmf:LMOf2365_1110 or lpp:lpp2859 | -
5'-deoxy-5-fluorocytidine aminohydrolase | 5'-Deoxy-5-fluorocytidine + H2O + H+ <=> Doxifluridine + NH3 | cytosol | 3.5.4.5 | sagp:V193_04415 or lmo:lmo1463 | -
ATP:5-fluorodeoxyuridine 5'-phosphotransferase | Floxuridine + ATP <=> 5-Fluorodeoxyuridine monophosphate + ADP + H+ | cytosol | 2.7.1.21 | lmf:LMOf2365_2517 | -
ATP:5-fluorouridine 5'-phosphotransferase | 5-Fluorouridine + ATP <=> 5-Fluorouridine monophosphate + ADP + H+ | cytosol | 2.7.1.48 | lmf:LMOf2365_1516 | -

Genes: lmf:LMOf2365_1110, lpp:lpp2859, kcr:Kcr_1078, lmf:LMOf2365_0150, halp:DOS48_04445, lmo:lmo2758, sagp:V193_04415, lmo:lmo1463, lmf:LMOf2365_2517, lmf:LMOf2365_1516

Subsystem: Drug metabolism - other enzymes